Organism: Homo sapiens
Category: Metabolic

## Description
A triglyceride (TG, triacylglycerol, TAG, or triacylglyceride) is an ester derived from glycerol and three fatty acids. Triglycerides are the main constituents of body fat in humans and other animals, as well as vegetable fat. They are also present in the blood to enable the bidirectional transference of adipose fat and blood glucose from the liver, and are a major component of human skin oils. (Wikipedia) De novo biosynthesis of triglycerides is also known as the phosphatidic acid pathway, and it is mainly associated with the liver and adipose tissue. All membrane-localized enzymes are coloured dark green in the image. First, dihydroxyacetone phosphate (or glycerone phosphate) from glycolysis is used by the cytosolic enzyme glycerol-3-phosphate dehydrogenase [NAD(+)] to synthesize sn-glycerol 3-phosphate. Second, the mitochondrial outer membrane enzyme glycerol-3-phosphate acyltransferase esterifies an acyl-group to the sn-1 position of sn-glycerol 3-phosphate to form 1-acyl-sn-glycerol 3-phosphate (lysophosphatidic acid or LPA). The next three steps are localized to the endoplasmic reticulum membrane. The enzyme 1-acyl-sn-glycerol-3-phosphate acyltransferase converts LPA into phosphatidic acid (1,2-diacyl-sn-glycerol 3-phosphate) by esterifying an acyl-group to the sn-2 position of the glycerol backbone. Next, magnesium-dependent phosphatidate phosphatase catalyzes the conversion of phosphatidic acid into diacylglycerol. Last, the enzyme diacylglycerol O-acyltransferase synthesizes triacylglycerol from diacylglycerol and a fatty acyl-CoA.

## Steps
1. NADH + Dihydroxyacetone phosphate + Hydrogen Ion => NAD + Glycerol 3-phosphate; catalysed by Glycerol-3-phosphate dehydrogenase [NAD(+)], cytoplasmic (GPD1)
2. Oleoyl-CoA + Glycerol 3-phosphate => Coenzyme A + LPA(18:1(9Z)/0:0); catalysed by Glycerol-3-phosphate acyltransferase 1, mitochondrial (GPAM)
3. LPA(18:1(9Z)/0:0) + Eicosadienoyl-CoA => Coenzyme A + PA(18:1(9Z)/20:2(11Z,14Z)); catalysed by 1-acyl-sn-glycerol-3-phosphate acyltransferase alpha (AGPAT1)
4. Water + PA(18:1(9Z)/20:2(11Z,14Z)) => DG(18:1(9Z)/20:2(11Z,14Z)/0:0) + Phosphate; catalysed by Phosphatidate phosphatase LPIN1 (LPIN1)
5. Docosahexaenoyl-CoA + DG(18:1(9Z)/20:2(11Z,14Z)/0:0) => Coenzyme A + TG(18:1(9Z)/20:2(11Z,14Z)/22:6(4Z,7Z,10Z,13Z,16Z,19Z)); catalysed by Diacylglycerol O-acyltransferase 1 (DGAT1)

## Linked pathways
Glycolysis via Dihydroxyacetone phosphate

## Proteins
Glycerol-3-phosphate acyltransferase 1, mitochondrial (GPAM, Q9HCL2); Glycerol-3-phosphate dehydrogenase [NAD(+)], cytoplasmic (GPD1, P21695); 1-acyl-sn-glycerol-3-phosphate acyltransferase alpha (AGPAT1, Q99943); Diacylglycerol O-acyltransferase 1 (DGAT1, O75907); Phosphatidate phosphatase LPIN1 (LPIN1, Q14693)

## Metabolites
Coenzyme A; DG(18:1(9Z)/20:2(11Z,14Z)/0:0); Dihydroxyacetone phosphate; Docosahexaenoyl-CoA; Eicosadienoyl-CoA; Glycerol 3-phosphate; Hydrogen Ion; LPA(18:1(9Z)/0:0); NAD; NADH; Oleoyl-CoA; PA(18:1(9Z)/20:2(11Z,14Z)); Phosphate; TG(18:1(9Z)/20:2(11Z,14Z)/22:6(4Z,7Z,10Z,13Z,16Z,19Z)); Water

## References
PMID 18238778, PMID 21873652, PMID 16214399, PMID 8944226, PMID 24549054, PMID 7772607, PMID 14702039, PMID 17974005

Pathway: De Novo Triacylglycerol Biosynthesis TG(18:1(9Z)/20:2(11Z,14Z)/22:6(4Z,7Z,10Z,13Z,16Z,19Z)) (SMP0033175, PW034077)